Benzoate degradation - Rhodococcus sp. 2G
KEGG pathway rhzg00362
Organism: Rhodococcus sp. 2G (Prokaryotes > Bacteria > Actinomycetota > Rhodococcus)
The steps and any description are KEGG's general ones. This genome's genes are matched to them by orthology.
Only part of this genome's gene assignments is listed here.
Class: Metabolism > Xenobiotics biodegradation and metabolism

Reactions:
  2-Hydroxy-2,4-pentadienoate => 4-Hydroxy-2-oxopentanoate. 2-Hydroxy-2,4-pentadienoate + H2O <=> 4-Hydroxy-2-oxopentanoate (R02601, EC 4.2.1.80). Catalysed by 2-keto-4-pentenoate hydratase: BO226_18665.
  4-Hydroxy-2-oxopentanoate => Acetaldehyde + Pyruvate. Acetaldehyde + Pyruvate <=> 4-Hydroxy-2-oxopentanoate (R00750, EC 4.1.3.39). Catalysed by 4-hydroxy 2-oxovalerate aldolase: BO226_21825.
  Acetaldehyde <=> Acetyl-CoA. Acetaldehyde + CoA + NAD+ <=> Acetyl-CoA + NADH + H+ (R00228, EC 1.2.1.10). Catalysed by acetaldehyde dehydrogenase: BO226_18660.
  Crotonoyl-CoA => (S)-3-Hydroxybutanoyl-CoA. (S)-3-Hydroxybutanoyl-CoA <=> Crotonoyl-CoA + H2O (R03026, EC 4.2.1.17). Catalysed by enoyl-CoA hydratase: BO226_15735.
  Acetoacetyl-CoA => Acetyl-CoA. 2 Acetyl-CoA <=> CoA + Acetoacetyl-CoA (R00238, EC 2.3.1.9). Catalysed by acetyl-CoA C-acetyltransferase: BO226_03985, BO226_04485, BO226_18570, BO226_23625.
  (1R,6S)-1,6-Dihydroxycyclohexa-2,4-diene-1-carboxylate => Catechol. (1R,6S)-1,6-Dihydroxycyclohexa-2,4-diene-1-carboxylate + NAD+ <=> Catechol + NADH + CO2 + H+ (R00813, EC 1.3.1.25). Catalysed by dihydroxycyclohexadiene carboxylate dehydrogenase: benD (BO226_21075).

Modules complete in this genome:
  Benzoate degradation, benzoate => catechol / methylbenzoate => methylcatechol (M00551)
